One subsystem of SRR9275517.asm1 (Gibbons-Lab/2021_microbiome_course_data), a genome-scale metabolic model of an organism or community that the file does not name: 13 reactions and 11 genes.
The model file names no subsystems; reactions are grouped by the subsystem or pathway that their identifiers have in BiGG, VMH, KEGG or MetaCyc, so a group may be only a fragment of its pathway.

1. Folate reductase, EC 1.5.1.3
   Folate + NADPH + H+ → 7,8-Dihydrofolate + NADP+  (cytosol)
   Genes: k141_38_462

2. Formate-tetrahydrofolate ligase, EC 6.3.4.3
   ATP + Formate + 5,6,7,8-Tetrahydrofolate → 10-Formyltetrahydrofolate + ADP + Phosphate  (cytosol)
   Genes: k141_35_81 or k141_38_162

3. Methenyltetrahydrofolate cyclohydrolase, EC 1.5.1.15, 3.5.4.9
   H2O + 5,10-Methenyltetrahydrofolate ⇌ 10-Formyltetrahydrofolate + H+  (cytosol)
   Genes: k141_35_81 or k141_38_162

4. Glycine Cleavage System, EC 1.4.4.2, 1.8.1.4, 2.1.2.10
   Glycine + NAD+ + 5,6,7,8-Tetrahydrofolate → CO2 + 5,10-Methylenetetrahydrofolate + NADH + Ammonium  (cytosol)
   Genes: k141_5_10 or (k141_16_59 and k141_5_10)

5. Methylenetetrahydrofolate dehydrogenase (NADP), EC 1.5.1.5
   5,10-Methylenetetrahydrofolate + NADP+ ⇌ 5,10-Methenyltetrahydrofolate + NADPH  (cytosol)
   Genes: k141_35_81 or k141_38_162

6. Methenyltetrahydrofolate cyclohydrolase, EC 1.5.1.15, 3.5.4.9
   H2O + 5,10-Methenyltetrahydrofolate → 10-Formyltetrahydrofolate + H+  (cytosol)
   Genes: k141_38_162

7. Tetrahydrofolate aminomethyltransferase, EC 2.1.2.10
   H2O + 5,10-Methenyltetrahydrofolate → 5-Formyltetrahydrofolate + H+  (cytosol)
   Genes: k141_16_111

8. 5 formethyltetrahydrofolate cyclo ligase, EC 6.3.3.2
   5-Formyltetrahydrofolate + ATP → ADP + 5,10-Methenyltetrahydrofolate + Phosphate  (cytosol)
   Genes: k141_38_559

9. Methylenetetrahydrofolate dehydrogenase  NAD, EC 1.5.1.15
   5,10-Methylenetetrahydrofolate + NAD+ → 5,10-Methenyltetrahydrofolate + NADH  (cytosol)
   Genes: k141_38_162

10. 5,10-methylenetetrahydrofolate reductase (NADH), EC 1.5.1.20
   2 H+ + 5,10-Methylenetetrahydrofolate + NADH → 5-Methyltetrahydrofolate + NAD+  (cytosol)
   Genes: k141_38_73

11. 5 10 methylenetetrahydrofolatereductase  NADPH, EC 1.5.1.20
   2 H+ + 5,10-Methylenetetrahydrofolate + NADPH → 5-Methyltetrahydrofolate + NADP+  (cytosol)
   Genes: k141_38_73

12. 2-amino-4-hydroxy-6-hydroxymethyldihydropteridine diphosphokinase
   2 Amino 4 hydroxy 6 hydroxymethyl 7 8 dihydropteridine + ATP → 2 Amino 4 hydroxy 6 hydroxymethyl 7 8 dihydropteridine diphosphate + AMP + H+  (cytosol)
   Genes: k141_38_440 or k141_38_442

13. Dihydropteroate synthase, EC 2.5.1.15
   2 Amino 4 hydroxy 6 hydroxymethyl 7 8 dihydropteridine diphosphate + 4-Aminobenzoate → Dihydropteroate + Diphosphate  (cytosol)
   Genes: k141_38_441

Subsystem: Folate Metabolism